Model Exported from COBRA Toolbox (emilpaulitz/PCM): MetaCyc:trans-zeatin biosynthesis
Organism: an organism or community that the file does not name
4 reactions and 1 gene.

reaction | equation | compartment | EC | gene rule | PMID
dimethylallyl-diphosphate:ATP dimethylallyltransferase | Adenosine 5-triphosphate + 4 H+, proton + Dimethylallyl_diphosphate -> Diphosphate, Pyrophosphate + N6-Prenyladenosine 5'-triphosphate | chloroplast | 2.5.1.112 | ATJea_1G33070 | -
dimethylallyl-diphosphate:ADP dimethylallyltransferase | Adenosine 5-diphosphate + 3 H+, proton + Dimethylallyl_diphosphate -> Diphosphate, Pyrophosphate + N6-Prenyladenosine 5'-diphosphate | chloroplast | 2.5.1.112 | ATJea_1G33070 | -
trans-Zeatin riboside diphosphate dephosphorylation | H2O, water + trans-Zeatin riboside diphosphate -> Orthophosphate + 2 H+, proton + trans-Zeatin riboside monophosphate | chloroplast | - | - | -
trans-Zeatin riboside diphosphate dephosphorylation (reversible) | Orthophosphate + 2 H+, proton + trans-Zeatin riboside monophosphate -> H2O, water + trans-Zeatin riboside diphosphate | chloroplast | - | - | -